A KEGG organism pathway
Organism: Staphylococcus aureus subsp. aureus M013 (CA-MRSA) (Prokaryotes > Bacteria > Bacilli > Staphylococcus)
The steps and any description are KEGG's general ones. This genome's genes are matched to them by orthology.
Only part of this genome's gene assignments is listed here.

Genes
  ffs (M013TW_02940): signal recognition particle 4.5S RNA [K01983]
  secA (M013TW_0740): preprotein translocase subunit SecA [K03070; EC 7.4.2.8]
  secA2 (M013TW_2630): accessory Sec system translocase SecA2 [K03070; EC 7.4.2.8]
  secE (M013TW_0520): preprotein translocase subunit SecE [K03073]
  secG (M013TW_0769): preprotein translocase subunit SecG [K03075]
  secY (M013TW_2190): preprotein translocase subunit SecY [K03076]
  M013TW_2634: accessory Sec system protein translocase subunit SecY2 [K03076]
  lepB (M013TW_0883): signal peptidase I [K03100; EC 3.4.21.89]
  lepB (M013TW_0884): signal peptidase I [K03100; EC 3.4.21.89]
  M013TW_1175: signal recognition particle protein [K03106; EC 3.6.5.4]
  ftsY (M013TW_1173): signal recognition particle-docking protein FtsY [K03110]
  M013TW_0326: twin-arginine translocase TatA/TatE family subunit [K03116]
  tatC (M013TW_0325): twin-arginine translocase subunit TatC [K03118]
  yajC (M013TW_1658): preprotein translocase subunit YajC [K03210]
  yidC (M013TW_2048): membrane protein insertase YidC [K03217]
  M013TW_1657: protein translocase subunit SecDF [K12257]

Name of this pathway: Protein export - Staphylococcus aureus subsp. aureus M013 (CA-MRSA)
KEGG pathway suu03060
Class: Genetic Information Processing > Folding, sorting and degradation
